KBase model GCF_000012925.1: Folate biosynthesis
Organism: Geobacter metallireducens GS-15
13 reactions and 6 genes.
The model file names no subsystems; reactions are grouped by the subsystem or pathway that their identifiers have in BiGG, VMH, KEGG or MetaCyc, so a group may be only a fragment of its pathway.

- L-Glutamine + Chorismate ⇌ L-Glutamate + ADC in the cytosol. chorismate:L-glutamine aminotransferase (EC 2.6.1.85), encoded by GMET_RS12560 or GMET_RS12560 or GMET_RS15095.
- ATP + L-Glutamate + Dihydropteroate → ADP + Phosphate + H+ + Dihydrofolate in the cytosol. 7,8-dihydropteroate:L-glutamate ligase (ADP-forming) (EC 6.3.2.12, 6.3.2.17), encoded by GMET_RS12460.
- ATP + L-Glutamate + Tetrahydrofolate → ADP + Phosphate + H+ + THF-L-glutamate in the cytosol. Tetrahydrofolate:L-glutamate gamma-ligase (ADP-forming) (EC 6.3.2.17), encoded by GMET_RS12460.
- ADC → Pyruvate + H+ + ABEE in the cytosol. 4-amino-4-deoxychorismate pyruvate-lyase (EC 4.1.3.38), encoded by GMET_RS15095.
- ABEE + 2-Amino-4-hydroxy-6-hydroxymethyl-7-8-dihydropteridinediphosphate → PPi + H+ + Dihydropteroate in the cytosol. 2-amino-4-hydroxy-6-hydroxymethyl-7,8-dihydropteridine-diphosphate:4-aminobenzoate 2-amino-4-hydroxydihydropteridine-6-methenyltransferase (EC 2.5.1.15), encoded by GMET_RS09545.
- ABEE + 6-hydroxymethyl dihydropterin ⇌ H2O + Dihydropteroate in the cytosol. 2-amino-4-hydroxy-6-hydroxymethyl-7,8-dihydropteridine:4-aminobenzoate 2-amino-4-hydroxydihydropteridine-6-methenyltransferase (EC 2.5.1.15), encoded by GMET_RS09545.
- H2O + GTP → Formamidopyrimidine nucleoside triphosphate in the cytosol. GTP 8,9-hydrolase (EC 3.5.4.16), encoded by GMET_RS15405.
- H2O + Formamidopyrimidine nucleoside triphosphate ⇌ Formate + H+ + 2,5-Diaminopyrimidine nucleoside triphosphate in the cytosol. formamidopyrimidine nucleoside triphosphate amidohydrolase (EC 3.5.4.16), encoded by GMET_RS15405.
- 2,5-Diaminopyrimidine nucleoside triphosphate ⇌ 2,5-Diamino-6-(5'-triphosphoryl-3',4'-trihydroxy-2'-oxopentyl)- amino-4-oxopyrimidine in the cytosol. 2,5-Diaminopyrimidine nucleoside triphosphate mutase (EC 3.5.4.16), encoded by GMET_RS15405.
- 2,5-Diamino-6-(5'-triphosphoryl-3',4'-trihydroxy-2'-oxopentyl)- amino-4-oxopyrimidine → H2O + 7,8-Dihydroneopterin 3'-triphosphate in the cytosol. 2-Amino-4-hydroxy-6-(erythro-1,2,3-trihydroxypropyl) dihydropteridine triphosphate hydrolase (EC 3.5.4.16), encoded by GMET_RS15405.
- 3 H2O + 7,8-Dihydroneopterin 3'-triphosphate → 3 Phosphate + 3 H+ + Dihydroneopterin in the cytosol. 2-Amino-4-hydroxy-6-(erythro-1,2,3-trihydroxypropyl) dihydropteridine triphosphate phosphohydrolase (alkaline optimum) (EC 3.1.3.1), no gene assigned.
- Dihydroneopterin → Glycolaldehyde + 6-hydroxymethyl dihydropterin in the cytosol. 2-amino-4-hydroxy-6-(D-erythro-1,2,3-trihydroxypropyl)-7,8-dihydropteridine glycolaldehyde-lyase (EC 4.1.2.25), no gene assigned.
- ATP + 6-hydroxymethyl dihydropterin ⇌ AMP + H+ + 2-Amino-4-hydroxy-6-hydroxymethyl-7-8-dihydropteridinediphosphate in the cytosol. ATP:2-amino-4-hydroxy-6-hydroxymethyl-7,8-dihydropteridine 6'-pyrophosphotransferase (EC 2.7.6.3), encoded by GMET_RS02470.

Genes: GMET_RS09545, GMET_RS15405, GMET_RS02470, GMET_RS15095, GMET_RS12560, GMET_RS12460